draft (petemeng/metagenomics-best-practices): Sterol Biosynthesis
Organism: an organism or community that the file does not name
4 reactions and 2 genes.
The model file names no subsystems; reactions are grouped by the subsystem or pathway that their identifiers have in BiGG, VMH, KEGG or MetaCyc, so a group may be only a fragment of its pathway.

- Coenzyme A + R Mevalonate + 2 Nicotinamide adenine dinucleotide phosphate <=> 2 H+ + Hydroxymethylglutaryl CoA + 2 Nicotinamide adenine dinucleotide phosphate - reduced in the cytosol. Hydroxymethylglutaryl CoA reductase (EC 1.1.1.34), encoded by SGB_008__k141_53913_2. MetaNetX MNXR100659.
- ATP + R Mevalonate => R 5 Phosphomevalonate + ADP + H+ in the cytosol. Mevalonate kinase  atp (EC 2.7.1.36), encoded by SGB_008__k141_31074_1. Rhea 17065, 17066; KEGG R02245; MetaNetX MNXR101495.
- R 5 Phosphomevalonate + ATP => R 5 Diphosphomevalonate + ADP in the cytosol. Phosphomevalonate kinase (EC 2.7.4.2), no gene assigned. Rhea 16341, 16342; KEGG R03245; MetaNetX MNXR103043.
- R 5 Diphosphomevalonate + ATP => ADP + CO2 + Isopentenyl diphosphate + Phosphate in the cytosol. Diphosphomevalonate decarboxylase (EC 4.1.1.33), no gene assigned. Rhea 23732, 23733; KEGG R01121; MetaNetX MNXR97776.

Genes: SGB_008__k141_53913_2, SGB_008__k141_31074_1